One subsystem of SRR9274755.asm1 (Gibbons-Lab/2021_microbiome_course_data), a genome-scale metabolic model of an organism or community that the file does not name: 6 reactions and 5 genes.
The model file names no subsystems; reactions are grouped by the subsystem or pathway that their identifiers have in BiGG, VMH, KEGG or MetaCyc, so a group may be only a fragment of its pathway.

reaction | equation | compartment | EC | gene rule | PMID
Acetyl-CoA synthase (propionate) | ATP + CoA + Propionate (n-C3:0) -> AMP + Propanoyl-CoA + Diphosphate | cytosol | 6.2.1.17 | k141_117_2 | -
PACPT_1 | CoA + Propionyladenylate <-> AMP + Propanoyl-CoA | cytosol | - | k141_117_2 | -
Propionyl-CoA carboxylase | ATP + Bicarbonate + Propanoyl-CoA -> ADP + H+ + (S)-Methylmalonyl-CoA + Phosphate | cytosol | 6.4.1.3 | k141_35_29 or k141_92_18 or (k141_35_28 and k141_35_29) | -
PPNDH2 | FAD + Propanoyl-CoA <-> FADH2 + Propenoyl-CoA | cytosol | - | k141_96_59 | -
APAT_1 | ATP + Propionate (n-C3:0) <-> Propionyladenylate + Diphosphate | cytosol | - | k141_117_2 | -
(S)-Methylmalonate semialdehyde:NAD+ oxidoreductase (CoA-propanoylating) | CoA + (S)-Methylmalonate semialdehyde + NAD+ -> CO2 + NADH + Propanoyl-CoA | cytosol | 1.2.1.27 | k141_96_59 | -

Subsystem: Propanoate metabolism